Pyrimidine metabolism in Limosilactobacillus fermentum FTDC8312
Subsystem of Lactobacillus fermentum FTDC8312 (Tjmoutinho/Lactobacillus), a genome-scale metabolic model of Limosilactobacillus fermentum FTDC8312. It holds 42 reactions and 41 genes.
The model file names no subsystems; reactions are grouped by the subsystem or pathway that their identifiers have in BiGG, VMH, KEGG or MetaCyc, so a group may be only a fragment of its pathway.

reaction | equation | compartment | EC | gene rule | PMID
ATP:CMP phosphotransferase | ATP + CMP + H+ ⇌ ADP + CDP | cytosol | 2.7.4.14, 2.7.4.25 | 1339267_._4_._peg_._587 | -
2'-Deoxycytidine diphosphate:oxidized-thioredoxin 2'-oxidoreductase | CDP + trdrd → H2O + dCDP + trdox | cytosol | 1.17.4.1 | (1339267_._4_._peg_._1242 or 1339267_._4_._peg_._1391) and (1339267_._4_._peg_._1392 or 1339267_._4_._peg_._811) and (1339267_._4_._peg_._1393 or 1339267_._4_._peg_._1394 or 1339267_._4_._peg_._812) | -
ATP:dCDP phosphotransferase | ATP + dCDP ⇌ ADP + dCTP | cytosol | 2.7.4.6 | 1339267_._4_._peg_._1581 | -
ATP:dCMP phosphotransferase | ATP + H+ + dCMP ⇌ ADP + dCDP | cytosol | 2.7.4.14, 2.7.4.25 | 1339267_._4_._peg_._587 | -
NADPH:oxidized-thioredoxin oxidoreductase | NADPH + H+ + trdox ⇌ NADP + trdrd | cytosol | 1.6.4.5, 1.8.1.9 | 1339267_._4_._peg_._1060 or 1339267_._4_._peg_._822 | -
2'-Deoxyuridine 5'-triphosphate:oxydized-thioredoxin 2'-oxidoreductase | CTP + trdrd → H2O + dCTP + trdox | cytosol | 1.17.4.2 | 1339267_._4_._peg_._1543 | -
2'-Deoxyuridine 5'-triphosphate:oxydized-thioredoxin 2'-oxidoreductase | UTP + trdrd → H2O + dUTP + trdox | cytosol | 1.17.4.2 | 1339267_._4_._peg_._1543 | -
ATP:dUDP phosphotransferase | ATP + dUDP ⇌ ADP + dUTP | cytosol | 2.7.4.6 | 1339267_._4_._peg_._1581 | -
dUTP nucleotidohydrolase | H2O + dUTP → PPi + 2 H+ + dUMP | cytosol | 3.6.1.19, 3.6.1.23 | 1339267_._4_._peg_._1597 or 1339267_._4_._peg_._1620 | -
ATP:deoxyuridine 5'-phosphotransferase | ATP + Deoxyuridine ⇌ ADP + H+ + dUMP | cytosol | 2.7.1.21 | 1339267_._4_._peg_._461 | -
ATP:dUMP phosphotransferase | ATP + H+ + dUMP ⇌ ADP + dUDP | cytosol | 2.7.4.4, 2.7.4.9 | 1339267_._4_._peg_._115 | -
5,10-Methylenetetrahydrofolate:dUMP C-methyltransferase | 5-10-Methylenetetrahydrofolate + dUMP → dTMP + Dihydrofolate | cytosol | 2.1.1.45 | 1339267_._4_._peg_._579 | -
ATP:thymidine 5'-phosphotransferase | ATP + Thymidine ⇌ ADP + H+ + dTMP | cytosol | 2.7.1.21 | 1339267_._4_._peg_._461 | -
ATP:dTMP phosphotransferase | ATP + H+ + dTMP ⇌ ADP + dTDP | cytosol | 2.7.4.12, 2.7.4.13, 2.7.4.9 | 1339267_._4_._peg_._804 | -
ATP:dTDP phosphotransferase | ATP + dTDP ⇌ ADP + TTP | cytosol | 2.7.4.6 | 1339267_._4_._peg_._1581 | -
2'-Deoxyuridine 5'-diphosphate:oxidized-thioredoxin 2'-oxidoreductase | UDP + trdrd → H2O + dUDP + trdox | cytosol | 1.17.4.1 | (1339267_._4_._peg_._1242 or 1339267_._4_._peg_._1391) and (1339267_._4_._peg_._1392 or 1339267_._4_._peg_._811) and (1339267_._4_._peg_._1393 or 1339267_._4_._peg_._1394 or 1339267_._4_._peg_._812) | -
ATP:CDP phosphotransferase | ATP + CDP ⇌ ADP + CTP | cytosol | 2.7.4.6 | 1339267_._4_._peg_._1581 | -
UTP:ammonia ligase(ADP-forming) | ATP + NH3 + UTP ⇌ ADP + Phosphate + CTP + 2 H+ | cytosol | 6.3.4.2 | 1339267_._4_._peg_._564 or 1339267_._4_._peg_._514 | -
Cytosine aminohydrolase | H2O + H+ + Cytosine → NH3 + Uracil | cytosol | 3.5.4.1 | 1339267_._4_._peg_._728 | -
5,6-Dihydrouracil:NAD+ oxidoreductase | NAD + Hydrouracil ⇌ NADH + H+ + Uracil | cytosol | 1.3.1.1 | 1339267_._4_._peg_._189 | -
uracil hydro-lyase (adding D-ribose 5-phosphate;pseudouridine-5'-phosphate-forming) | Uracil + ribose-5-phosphate → H2O + Pseudouridine 5'-phosphate | cytosol | 3.2.-.-, 4.2.1.70 | 1339267_._4_._peg_._1628 and 1339267_._4_._peg_._592 | -
UMP:diphosphate phospho-alpha-D-ribosyltransferase | Uracil + PRPP → PPi + H+ + UMP | cytosol | 2.4.2.9 | 1339267_._4_._peg_._456 and 1339267_._4_._peg_._925 | -
GTP:uridine 5'-phosphotransferase | GTP + Uridine ⇌ GDP + H+ + UMP | cytosol | 2.7.1.48 | 1339267_._4_._peg_._83 | -
ATP:UMP phosphotransferase | ATP + H+ + UMP ⇌ ADP + UDP | cytosol | 2.7.4.14, 2.7.4.22, 2.7.4.4 | 1339267_._4_._peg_._324 or 1339267_._4_._peg_._115 | -
ATP:uridine 5'-phosphotransferase | ATP + Uridine ⇌ ADP + H+ + UMP | cytosol | 2.7.1.48 | 1339267_._4_._peg_._83 | -
ITP:uridine 5'-phosphotransferase | ITP + Uridine ⇌ H+ + IDP + UMP | cytosol | 2.7.1.48 | 1339267_._4_._peg_._83 | -
ITP:cytidine 5'-phosphotransferase | ITP + Cytidine ⇌ CMP + H+ + IDP | cytosol | 2.7.1.48 | 1339267_._4_._peg_._587 | -
dCMP aminohydrolase | H2O + H+ + dCMP → NH3 + dUMP | cytosol | 3.5.4.12 | 1339267_._4_._peg_._366 | -
Orotidine-5'-phosphate:diphosphate phospho-alpha-D-ribosyl-transferase | PRPP + Orotate → PPi + H+ + Orotidylic acid | cytosol | 2.4.2.10 | 1339267_._4_._peg_._927 or 1339267_._4_._peg_._1187 | -
orotidine-5'-phosphate carboxy-lyase (UMP-forming) | H+ + Orotidylic acid → CO2 + UMP | cytosol | 4.1.1.23 | 1339267_._4_._peg_._926 | -
(S)-Dihydroorotate amidohydrolase | H2O + S-Dihydroorotate ⇌ H+ + N-Carbamoyl-L-aspartate | cytosol | 3.5.2.3 | 1339267_._4_._peg_._1666 | -
GTP:cytidine 5'-phosphotransferase | GTP + Cytidine ⇌ GDP + CMP + H+ | cytosol | 2.7.1.-, 2.7.1.48 | 1339267_._4_._peg_._83 | -
5-Methylcytosine aminohydrolase | H2O + H+ + 5-Methylcytosine → NH3 + Thymine | cytosol | 3.5.4.1 | 1339267_._4_._peg_._728 | -
5,6-Dihydrothymine:NAD+ oxidoreductase | NAD + Dihydrothymine ⇌ NADH + H+ + Thymine | cytosol | 1.3.1.1 | 1339267_._4_._peg_._189 | -
hydrogen-carbonate:L-glutamine amido-ligase (ADP-forming, carbamate-phosphorylating) | H2O + 2 ATP + L-Glutamine + H2CO3 → 2 ADP + Phosphate + L-Glutamate + 2 H+ + Carbamoylphosphate | cytosol | 6.3.5.5 | (1339267_._4_._peg_._1626 or 1339267_._4_._peg_._1664 or 1339267_._4_._peg_._911) and (1339267_._4_._peg_._1627 or 1339267_._4_._peg_._1665 or 1339267_._4_._peg_._910) | -
Carbamoyl-phosphate:L-aspartate carbamoyltransferase | L-Aspartate + Carbamoylphosphate → Phosphate + H+ + N-Carbamoyl-L-aspartate | cytosol | 2.1.3.2 | 1339267_._4_._peg_._1667 | -
ATP:cytidine 5'-phosphotransferase | ATP + Cytidine ⇌ ADP + CMP + H+ | cytosol | 2.7.1.-, 2.7.1.213, 2.7.1.48 | 1339267_._4_._peg_._83 | -
Deoxycytidine aminohydrolase | H2O + H+ + Deoxycytidine → NH3 + Deoxyuridine | cytosol | 3.5.4.14, 3.5.4.5 | 1339267_._4_._peg_._107 | -
Cytidine aminohydrolase | H2O + H+ + Cytidine → NH3 + Uridine | cytosol | 3.5.4.5 | 1339267_._4_._peg_._107 | -
ATP:UDP phosphotransferase | ATP + UDP ⇌ ADP + UTP | cytosol | 2.7.4.6 | 1339267_._4_._peg_._1581 | -
UTP:L-glutamine amido-ligase (ADP-forming) | H2O + ATP + L-Glutamine + UTP → ADP + Phosphate + L-Glutamate + CTP + 2 H+ | cytosol | 6.3.4.2 | 1339267_._4_._peg_._564 or 1339267_._4_._peg_._514 | -
UTP:cytidine 5'-phosphotransferase | UTP + Cytidine ⇌ UDP + CMP + H+ | cytosol | 2.7.1.48 | 1339267_._4_._peg_._83 | -